# Metabolic pathways - Aminobacter niigataensis (part 5 of 9)
KEGG pathway anj01100
Organism: Aminobacter niigataensis (Prokaryotes > Bacteria > Alphaproteobacteria > Aminobacter)
Projected from a reference pathway through KEGG orthologs, so not all of it need apply to this organism.

PreQ1 biosynthesis, GTP => 7-Aminomethyl-7-deazaguanine (module M00988, partly present)
5. 7,8-Dihydroneopterin 3'-triphosphate <=> 6-Carboxy-5,6,7,8-tetrahydropterin. 7,8-Dihydroneopterin 3'-triphosphate + H2O <=> 6-Carboxy-5,6,7,8-tetrahydropterin + Acetaldehyde + Triphosphate (R09959, EC 4.1.2.50). Catalysed by 6-pyruvoyltetrahydropterin/6-carboxytetrahydropterin synthase: queD (AMD1_3898).
6. 6-Carboxy-5,6,7,8-tetrahydropterin <=> 7-Carboxy-7-carbaguanine. Reaction R10002. No gene is listed for this step.
7. 7-Carboxy-7-carbaguanine <=> 7-Cyano-7-carbaguanine. Reaction R09978. No gene is listed for this step.
8. 7-Cyano-7-carbaguanine <=> 7-Aminomethyl-7-carbaguanine. 7-Aminomethyl-7-carbaguanine + 2 NADP+ <=> 7-Cyano-7-carbaguanine + 2 NADPH + 2 H+ (R07605, EC 1.7.1.13). Catalysed by 7-cyano-7-deazaguanine reductase: queF (AMD1_4122).

Petrobactin biosynthesis, spermidine => petrobactin (module M01060, partly present)
1. 3-Dehydroshikimate <=> 3,4-Dihydroxybenzoate. 3-Dehydroshikimate <=> 3,4-Dihydroxybenzoate + H2O (R01627, EC 4.2.1.118). Catalysed by 3-dehydroshikimate dehydratase: asbF (AMD1_0675).
2. 3,4-Dihydroxybenzoate <=> (3,4-Dihydroxybenzoyl)adenylate. ATP + 3,4-Dihydroxybenzoate <=> Diphosphate + (3,4-Dihydroxybenzoyl)adenylate (R12576, EC 6.2.1.62). Catalysed by 3,4-dihydroxybenzoate---[aryl-carrier protein] ligase: fadD (AMD1_0673).
3. (3,4-Dihydroxybenzoyl)adenylate <=> 3,4-Dihydroxybenzoyl-[aryl-carrier protein]. (3,4-Dihydroxybenzoyl)adenylate + Aryl-carrier protein <=> AMP + 3,4-Dihydroxybenzoyl-[aryl-carrier protein] (R12577, EC 6.2.1.62). Catalysed by 3,4-dihydroxybenzoate---[aryl-carrier protein] ligase: fadD.
4. New starting compound: Spermidine + Citrate <=> N-Citryl-spermidine. Spermidine + Citrate + ATP <=> N-Citryl-spermidine + AMP + Diphosphate (R12596, EC 6.3.2.-). Catalysed by spermidine-citrate ligase: iucA (AMD1_0671).
5. N-Citryl-spermidine <=> N8,N'8-Citryl-bis(spermidine). N-Citryl-spermidine + Spermidine + ATP <=> N8,N'8-Citryl-bis(spermidine) + AMP + Diphosphate (R12598, EC 6.3.2.-). Catalysed by 3,4-dihydroxybenzoyl-citryl-spermidine/N-citryl-spermidine--spermidine ligase: iucC (AMD1_0672).
6. N8,N'8-Citryl-bis(spermidine) <=> N1-(3,4-Dihydroxybenzoyl)-N8,N'8-citryl-bis(spermidine). N8,N'8-Citryl-bis(spermidine) + 3,4-Dihydroxybenzoyl-[aryl-carrier protein] <=> N1-(3,4-Dihydroxybenzoyl)-N8,N'8-citryl-bis(spermidine) + Aryl-carrier protein (R12600). Catalysed by petrobactin synthase: AMD1_0674.
7. From the product of step 4: N-Citryl-spermidine + 3,4-Dihydroxybenzoyl-[aryl-carrier protein] <=> N1-(3,4-Dihydroxybenzoyl)-N8-citryl spermidine. N-Citryl-spermidine + 3,4-Dihydroxybenzoyl-[aryl-carrier protein] <=> N1-(3,4-Dihydroxybenzoyl)-N8-citryl spermidine + Aryl-carrier protein (R12597). Catalysed by petrobactin synthase: AMD1_0674.
8. N1-(3,4-Dihydroxybenzoyl)-N8-citryl spermidine <=> N1-(3,4-Dihydroxybenzoyl)-N8,N'8-citryl-bis(spermidine). N1-(3,4-Dihydroxybenzoyl)-N8-citryl spermidine + Spermidine + ATP <=> N1-(3,4-Dihydroxybenzoyl)-N8,N'8-citryl-bis(spermidine) + AMP + Diphosphate (R12599, EC 6.3.2.-). Catalysed by 3,4-dihydroxybenzoyl-citryl-spermidine/N-citryl-spermidine--spermidine ligase: iucC.
9. N1-(3,4-Dihydroxybenzoyl)-N8,N'8-citryl-bis(spermidine) <=> Petrobactin. N1-(3,4-Dihydroxybenzoyl)-N8,N'8-citryl-bis(spermidine) + 3,4-Dihydroxybenzoyl-[aryl-carrier protein] <=> Petrobactin + Aryl-carrier protein (R12601). Catalysed by petrobactin synthase: AMD1_0674.

Tyrosine degradation, tyrosine => homogentisate (module M00044, partly present)
1. L-Tyrosine <=> 3-(4-Hydroxyphenyl)pyruvate. L-Tyrosine + 2-Oxoglutarate <=> 3-(4-Hydroxyphenyl)pyruvate + L-Glutamate (R00734, EC 2.6.1.1, 2.6.1.9). Catalysed by aspartate aminotransferase: aatB (AMD1_0173), aatA (AMD1_2414); histidinol-phosphate aminotransferase: hisC, hisC2; aspartate aminotransferase: AMD1_PA0112.
2. 3-(4-Hydroxyphenyl)pyruvate <=> Homogentisate. 3-(4-Hydroxyphenyl)pyruvate + Oxygen <=> Homogentisate + CO2 (R02521, EC 1.13.11.27). Catalysed by 4-hydroxyphenylpyruvate dioxygenase: vllY (AMD1_PA0272).
3. Homogentisate <=> 4-Maleylacetoacetate. Homogentisate + Oxygen <=> 4-Maleylacetoacetate (R02519, EC 1.13.11.5). Catalysed by homogentisate 1,2-dioxygenase: hmgA (AMD1_PA0269).
4. 4-Maleylacetoacetate <=> 4-Fumarylacetoacetate (R03181, EC 5.2.1.2). Catalysed by maleylacetoacetate isomerase: maiA (AMD1_PA0267).
5. 4-Fumarylacetoacetate <=> Acetoacetate + Fumarate. Acetoacetate + Fumarate <=> 4-Fumarylacetoacetate + H2O (R01364, EC 3.7.1.2). Catalysed by fumarylacetoacetate (FAA) hydrolase: AMD1_4111, AMD1_PA0268.

Ubiquinone biosynthesis, prokaryotes, chorismate (+ polyprenyl-PP) => ubiquinol (module M00117, partly present)
1. Chorismate <=> 4-Hydroxybenzoate. Reaction R01302. No gene is listed for this step.
2. 4-Hydroxybenzoate + all-trans-Polyprenyl diphosphate <=> 4-Hydroxy-3-polyprenylbenzoate. all-trans-Polyprenyl diphosphate + 4-Hydroxybenzoate <=> 4-Hydroxy-3-polyprenylbenzoate + Diphosphate (R05000, EC 2.5.1.39). Catalysed by 4-hydroxybenzoate polyprenyltransferase: ubiA (AMD1_4561).
3. 4-Hydroxy-3-polyprenylbenzoate <=> 2-Polyprenylphenol. Reaction R04985. No gene is listed for this step.
4. 2-Polyprenylphenol <=> 2-Polyprenyl-6-hydroxyphenol. Reaction R08768. No gene is listed for this step.
5. 2-Polyprenyl-6-hydroxyphenol <=> 2-Polyprenyl-6-methoxyphenol. 2-Polyprenyl-6-hydroxyphenol + S-Adenosyl-L-methionine <=> 2-Polyprenyl-6-methoxyphenol + S-Adenosyl-L-homocysteine (R08769, EC 2.1.1.222). Catalysed by 2-polyprenyl-6-hydroxyphenyl methylase / 3-demethylubiquinone-9 3-methyltransferase: ubiG (AMD1_1795).
6. 2-Polyprenyl-6-methoxyphenol <=> 2-Methoxy-6-all-trans-polyprenyl-1,4-benzoquinol. 2-Polyprenyl-6-methoxyphenol + Oxygen <=> 2-Methoxy-6-all-trans-polyprenyl-1,4-benzoquinol + H2O (R12658, EC 1.14.13.-). Catalysed by 2-octaprenyl-6-methoxyphenol hydroxylase: AMD1_1097, AMD1_3414.
7. 2-Methoxy-6-all-trans-polyprenyl-1,4-benzoquinol <=> 5-Methoxy-2-methyl-3-(all-trans-polyprenyl)benzene-1,4-diol. S-Adenosyl-L-methionine + 2-Methoxy-6-all-trans-polyprenyl-1,4-benzoquinol <=> S-Adenosyl-L-homocysteine + 5-Methoxy-2-methyl-3-(all-trans-polyprenyl)benzene-1,4-diol (R09737, EC 2.1.1.201). Catalysed by demethylmenaquinone methyltransferase / 2-methoxy-6-polyprenyl-1,4-benzoquinol methylase: ubiE (AMD1_0134).
8. 5-Methoxy-2-methyl-3-(all-trans-polyprenyl)benzene-1,4-diol <=> 3-Demethylubiquinol. Reaction R12067. No gene is listed for this step.
9. 3-Demethylubiquinol <=> Ubiquinol. S-Adenosyl-L-methionine + 3-Demethylubiquinol <=> S-Adenosyl-L-homocysteine + Ubiquinol (R12657, EC 2.1.1.64). Catalysed by 2-polyprenyl-6-hydroxyphenyl methylase / 3-demethylubiquinone-9 3-methyltransferase: ubiG.

Pyridoxal phosphate biosynthesis, erythrose-4P => pyridoxal-P (module M00124, partly present)
1. D-Erythrose 4-phosphate <=> 4-Phospho-D-erythronate. Reaction R01825. No gene is listed for this step.
2. 4-Phospho-D-erythronate <=> 2-Oxo-3-hydroxy-4-phosphobutanoate. Reaction R04210. No gene is listed for this step.
3. 2-Oxo-3-hydroxy-4-phosphobutanoate <=> O-Phospho-4-hydroxy-L-threonine. O-Phospho-4-hydroxy-L-threonine + 2-Oxoglutarate <=> 2-Oxo-3-hydroxy-4-phosphobutanoate + L-Glutamate (R05085, EC 2.6.1.52). Catalysed by phosphoserine aminotransferase: serC.
4. O-Phospho-4-hydroxy-L-threonine <=> 2-Amino-3-oxo-4-phosphonooxybutyrate. O-Phospho-4-hydroxy-L-threonine + NAD+ <=> 2-Amino-3-oxo-4-phosphonooxybutyrate + NADH + H+ (R05681, EC 1.1.1.262). Catalysed by 4-hydroxythreonine-4-phosphate dehydrogenase: pdxA (AMD1_4224).
5. 2-Amino-3-oxo-4-phosphonooxybutyrate <=> 3-Amino-2-oxopropyl phosphate. 2-Amino-3-oxo-4-phosphonooxybutyrate <=> 3-Amino-2-oxopropyl phosphate + CO2 (R07406, EC 1.1.1.262). Catalysed by 4-hydroxythreonine-4-phosphate dehydrogenase: pdxA.
6. 3-Amino-2-oxopropyl phosphate <=> Pyridoxine phosphate. 3-Amino-2-oxopropyl phosphate + 1-Deoxy-D-xylulose 5-phosphate <=> Pyridoxine phosphate + Orthophosphate + 2 H2O (R05838, EC 2.6.99.2). Catalysed by pyridoxine 5-phosphate synthase: pdxJ (AMD1_2783).
7. Pyridoxine phosphate <=> Pyridoxal phosphate. Pyridoxine phosphate + Oxygen <=> Hydrogen peroxide + Pyridoxal phosphate (R00278, EC 1.4.3.5). Catalysed by pyridoxamine 5'-phosphate oxidase: pdxH (AMD1_4553).

Denitrification, nitrate => nitrogen (module M00529, partly present)
1. Nitrate <=> Nitrite. Reaction R00798 (nasA, napA, napB), as in step 1 of module M00531.
* Alternative to step 1: Nitrate <=> Nitrite. 2 Ferrocytochrome + Nitrate <=> 2 Ferricytochrome + Nitrite + H2O (R03071, EC 1.9.6.1). Catalysed by nitrate reductase (cytochrome): napA.
2. Nitrite <=> Nitric oxide. Nitric oxide + H2O + Ferricytochrome c <=> Nitrite + Ferrocytochrome c + H+ (R00783, EC 1.7.2.1). Catalysed by nitrite reductase (NO-forming): nirK (AMD1_2569). Alternatively: Nitric oxide + H2O + Oxidized azurin <=> Nitrite + Reduced azurin + H+ (R00785, EC 1.7.2.1). Catalysed by nitrite reductase (NO-forming): nirK.
3. Nitric oxide <=> Nitrous oxide. 2 Nitric oxide + 2 Ferrocytochrome c + 2 H+ <=> Nitrous oxide + 2 Ferricytochrome c + H2O (R00294, EC 1.7.2.5). Catalysed by nitric oxide reductase subunit C: norC (AMD1_2574); nitric oxide reductase subunit B: norB (AMD1_2575).
4. Nitrous oxide <=> Nitrogen. Reaction R02804. No gene is listed for this step.

Thiamine biosynthesis, prokaryotes, AIR (+ DXP/glycine) => TMP/TPP (module M00895, partly present)
1. Sulfur-carrier protein <=> Adenylyl-[sulfur-carrier protein]. Reaction R07459. No gene is listed for this step.
2. Adenylyl-[sulfur-carrier protein] <=> Thiocarboxy-[sulfur-carrier protein]. Reaction R07461. No gene is listed for this step.
3. New starting compound: Glycine <=> Iminoglycine. Glycine + Oxygen <=> Iminoglycine + Hydrogen peroxide (R07463, EC 1.4.3.19). Catalysed by glycine oxidase: thiO (AMD1_1645).
4. 1-Deoxy-D-xylulose 5-phosphate + Iminoglycine + Thiocarboxy-[sulfur-carrier protein] <=> 2-[(2R,5Z)-2-Carboxy-4-methylthiazol-5(2H)-ylidene]ethyl phosphate. 1-Deoxy-D-xylulose 5-phosphate + Iminoglycine + Thiocarboxy-[sulfur-carrier protein] <=> 2-[(2R,5Z)-2-Carboxy-4-methylthiazol-5(2H)-ylidene]ethyl phosphate + Sulfur-carrier protein + 2 H2O (R10247, EC 2.8.1.10). Catalysed by thiazole synthase: thiG (AMD1_1643).
5. 2-[(2R,5Z)-2-Carboxy-4-methylthiazol-5(2H)-ylidene]ethyl phosphate <=> 2-(2-Carboxy-4-methylthiazol-5-yl)ethyl phosphate. Reaction R09977. No gene is listed for this step.
6. New starting compound: Aminoimidazole ribotide <=> 4-Amino-2-methyl-5-(phosphooxymethyl)pyrimidine. Aminoimidazole ribotide + S-Adenosyl-L-methionine <=> 4-Amino-2-methyl-5-(phosphooxymethyl)pyrimidine + 5'-Deoxyadenosine + L-Methionine + Formate + CO (R03472, EC 4.1.99.17). Catalysed by phosphomethylpyrimidine synthase: thiC (AMD1_1646).
7. 4-Amino-2-methyl-5-(phosphooxymethyl)pyrimidine <=> 4-Amino-5-hydroxymethyl-2-methylpyrimidine diphosphate. ATP + 4-Amino-2-methyl-5-(phosphooxymethyl)pyrimidine <=> ADP + 4-Amino-5-hydroxymethyl-2-methylpyrimidine diphosphate (R04509, EC 2.7.4.7). Catalysed by hydroxymethylpyrimidine/phosphomethylpyrimidine kinase: thiD (AMD1_1641).
8. 4-Amino-5-hydroxymethyl-2-methylpyrimidine diphosphate + 2-(2-Carboxy-4-methylthiazol-5-yl)ethyl phosphate <=> Thiamin monophosphate. 4-Amino-5-hydroxymethyl-2-methylpyrimidine diphosphate + 2-(2-Carboxy-4-methylthiazol-5-yl)ethyl phosphate <=> Thiamin monophosphate + Diphosphate + CO2 (R10712, EC 2.5.1.3). Catalysed by thiamine-phosphate pyrophosphorylase: AMD1_1414, thiE (AMD1_1642).
9. Thiamin monophosphate <=> Thiamin diphosphate. Reaction R00617. No gene is listed for this step.

Methylcitrate cycle (module M00982, partly present)
1. Oxaloacetate + Propanoyl-CoA <=> 2-Methylcitrate. Reaction R00931. No gene is listed for this step.
2. 2-Methylcitrate <=> 2-Methyl-trans-aconitate. Reaction R11263. No gene is listed for this step.
3. 2-Methyl-trans-aconitate <=> (Z)-But-2-ene-1,2,3-tricarboxylate. Reaction R11264. No gene is listed for this step.
4. (Z)-But-2-ene-1,2,3-tricarboxylate <=> (2S,3R)-3-Hydroxybutane-1,2,3-tricarboxylate. (2S,3R)-3-Hydroxybutane-1,2,3-tricarboxylate <=> (Z)-But-2-ene-1,2,3-tricarboxylate + H2O (R04425, EC 4.2.1.99). Catalysed by aconitate hydratase A / 2-methylisocitrate dehydratase: acnA.
5. (2S,3R)-3-Hydroxybutane-1,2,3-tricarboxylate <=> Succinate. (2S,3R)-3-Hydroxybutane-1,2,3-tricarboxylate <=> Pyruvate + Succinate (R00409, EC 4.1.3.30). Catalysed by isocitrate/methylisocitrate lyase: aceA.
6. Succinate <=> Fumarate. Reaction R02164 (sdhA, sdhB, sdhC, AMD1_1086), as in step 8 of module M00009.
7. Fumarate <=> (S)-Malate. Reaction R01082 (fumC), as in step 9 of module M00009.
8. (S)-Malate <=> Oxaloacetate. Reaction R00342 (mdh), as in step 10 of module M00009.

GABA (gamma-Aminobutyrate) shunt (module M00027, partly present)
1. L-Glutamate <=> 4-Aminobutanoate. Reaction R00261. No gene is listed for this step.
2. 4-Aminobutanoate <=> Succinate semialdehyde. 4-Aminobutanoate + 2-Oxoglutarate <=> Succinate semialdehyde + L-Glutamate (R01648, EC 2.6.1.19). Catalysed by 4-aminobutyrate aminotransferase: puuE (AMD1_0381). Alternatively: 4-Aminobutanoate + Pyruvate <=> Succinate semialdehyde + L-Alanine (R10178, EC 2.6.1.96). Catalysed by 4-aminobutyrate---pyruvate transaminase: AMD1_0481.
3. Succinate semialdehyde <=> Succinate. Succinate semialdehyde + NAD+ + H2O <=> Succinate + NADH + H+ (R00713, EC 1.2.1.16). Catalysed by succinate-semialdehyde dehydrogenase / glutarate-semialdehyde dehydrogenase: gabD (AMD1_0484), araE (AMD1_2516), gabD (AMD1_2970). Alternatively: Succinate semialdehyde + NADP+ + H2O <=> Succinate + NADPH + H+ (R00714, EC 1.2.1.16, 1.2.1.79). Catalysed by succinate-semialdehyde dehydrogenase / glutarate-semialdehyde dehydrogenase: gabD, araE.

Pantothenate biosynthesis, valine/L-aspartate => pantothenate (module M00119, partly present)
1. L-Valine <=> 3-Methyl-2-oxobutanoic acid. Reaction R01214 (ilvE, AMD1_4420), as in step 5 of module M00019.
2. 3-Methyl-2-oxobutanoic acid <=> 2-Dehydropantoate. 5,10-Methylenetetrahydrofolate + 3-Methyl-2-oxobutanoic acid + H2O <=> Tetrahydrofolate + 2-Dehydropantoate (R01226, EC 2.1.2.11). Catalysed by 3-methyl-2-oxobutanoate hydroxymethyltransferase: panB (AMD1_1859), panB (AMD1_2143), panB (AMD1_3790).
3. 2-Dehydropantoate <=> (R)-Pantoate. Reaction R02472. No gene is listed for this step.
4. New starting compound: L-Aspartate <=> beta-Alanine. L-Aspartate <=> beta-Alanine + CO2 (R00489, EC 4.1.1.11). Catalysed by aspartate 1-decarboxylase: panD (AMD1_3912).
5. (R)-Pantoate + beta-Alanine <=> Pantothenate. ATP + (R)-Pantoate + beta-Alanine <=> AMP + Diphosphate + Pantothenate (R02473, EC 6.3.2.1). Catalysed by pantoate--beta-alanine ligase: panC (AMD1_3791).

Assimilatory sulfate reduction, sulfate => H2S (module M00176, partly present)
1. Sulfate <=> Adenylyl sulfate. ATP + Sulfate <=> Diphosphate + Adenylyl sulfate (R00529, EC 2.7.7.4). Catalysed by bifunctional enzyme CysN/CysC: nodQ (AMD1_4460); sulfate adenylyltransferase subunit 2: cysD (AMD1_4461).
2. Adenylyl sulfate <=> 3'-Phosphoadenylyl sulfate. ATP + Adenylyl sulfate <=> ADP + 3'-Phosphoadenylyl sulfate (R00509, EC 2.7.1.25). Catalysed by bifunctional enzyme CysN/CysC: nodQ.
3. 3'-Phosphoadenylyl sulfate <=> Sulfite. Thioredoxin + 3'-Phosphoadenylyl sulfate <=> Thioredoxin disulfide + Sulfite + Adenosine 3',5'-bisphosphate (R02021, EC 1.8.4.8). Catalysed by phosphoadenosine phosphosulfate reductase: cysH (AMD1_0252).
4. Sulfite <=> Hydrogen sulfide. Hydrogen sulfide + 3 NADP+ + 3 H2O <=> Sulfite + 3 NADPH + 3 H+ (R00858, EC 1.8.1.2). Catalysed by sulfite reductase (NADPH) hemoprotein beta-component: AMD1_0253.

Purine degradation, xanthine => urea (module M00546, partly present)
1. Xanthine <=> Urate. Reaction R02103 (AMD1_1906, AMD1_1907), as in step 7 of module M00958.
2. Urate <=> 5-Hydroxyisourate. Urate + NADH + H+ + Oxygen <=> 5-Hydroxyisourate + NAD+ + H2O (R09514, EC 1.14.13.113). Catalysed by FAD-dependent urate hydroxylase: AMD1_PA0049.
3. 5-Hydroxyisourate <=> 5-Hydroxy-2-oxo-4-ureido-2,5-dihydro-1H-imidazole-5-carboxylate. 5-Hydroxyisourate + H2O <=> 5-Hydroxy-2-oxo-4-ureido-2,5-dihydro-1H-imidazole-5-carboxylate (R06601, EC 3.5.2.17). Catalysed by 5-hydroxyisourate hydrolase: AMD1_1905.
4. 5-Hydroxy-2-oxo-4-ureido-2,5-dihydro-1H-imidazole-5-carboxylate <=> (S)-Allantoin. Reaction R06604. No gene is listed for this step.
5. (S)-Allantoin <=> Allantoate. (S)-Allantoin + H2O <=> Allantoate (R02425, EC 3.5.2.5). Catalysed by allantoinase: lhyD (AMD1_PA0325); allantoinase: uao (AMD1_0649), uao (AMD1_1904), AMD1_PA0204.
6. Allantoate <=> Urea. Reaction R02422. No gene is listed for this step.

Phenylalanine biosynthesis, chorismate => phenylpyruvate => phenylalanine (module M00024, partly present)
1. Chorismate <=> Prephenate (R01715, EC 5.4.99.5). Catalysed by chorismate mutase: AMD1_0868.
2. Prephenate <=> Phenylpyruvate. Prephenate <=> Phenylpyruvate + H2O + CO2 (R01373, EC 4.2.1.51). Catalysed by prephenate dehydratase: AMD1_5128.
3. Phenylpyruvate <=> L-Phenylalanine. L-Phenylalanine + 2-Oxoglutarate <=> Phenylpyruvate + L-Glutamate (R00694, EC 2.6.1.1, 2.6.1.9). Catalysed by aspartate aminotransferase: aatB, aatA; histidinol-phosphate aminotransferase: hisC, hisC2; aspartate aminotransferase: AMD1_PA0112.

Glucuronate degradation, glucuronate => pyruvate + glyceraldehyde-3P (module M00061, partly present)
1. D-Glucuronate <=> D-Fructuronate. Reaction R01482. No gene is listed for this step.
2. D-Fructuronate <=> D-Mannonate. Reaction R02454. No gene is listed for this step.
3. D-Mannonate <=> 2-Dehydro-3-deoxy-D-gluconate. D-Mannonate <=> 2-Dehydro-3-deoxy-D-gluconate + H2O (R05606, EC 4.2.1.8). Catalysed by mannonate dehydratase: AMD1_2519.
4. 2-Dehydro-3-deoxy-D-gluconate <=> 2-Dehydro-3-deoxy-6-phospho-D-gluconate. ATP + 2-Dehydro-3-deoxy-D-gluconate <=> ADP + 2-Dehydro-3-deoxy-6-phospho-D-gluconate (R01541, EC 2.7.1.45). Catalysed by 2-dehydro-3-deoxygluconokinase: AMD1_4812.
5. 2-Dehydro-3-deoxy-6-phospho-D-gluconate <=> Pyruvate + D-Glyceraldehyde 3-phosphate. Reaction R05605 (eda), as in step 4 of module M00008.

CMP-KDO biosynthesis, ribulose-5P => CMP-KDO (module M00063, partly present)
1. D-Ribulose 5-phosphate <=> D-Arabinose 5-phosphate. D-Arabinose 5-phosphate <=> D-Ribulose 5-phosphate (R01530, EC 5.3.1.13). Catalysed by arabinose-5-phosphate isomerase: kdsD (AMD1_2026).
2. D-Arabinose 5-phosphate <=> 3-Deoxy-D-manno-octulosonate 8-phosphate. 3-Deoxy-D-manno-octulosonate 8-phosphate + Orthophosphate <=> Phosphoenolpyruvate + D-Arabinose 5-phosphate + H2O (R03254, EC 2.5.1.55). Catalysed by 2-dehydro-3-deoxyphosphooctonate aldolase (KDO 8-P synthase): kdsA (AMD1_3310).
3. 3-Deoxy-D-manno-octulosonate 8-phosphate <=> 3-Deoxy-D-manno-octulosonate. Reaction R03350. No gene is listed for this step.
4. 3-Deoxy-D-manno-octulosonate <=> CMP-3-deoxy-D-manno-octulosonate. CTP + 3-Deoxy-D-manno-octulosonate <=> Diphosphate + CMP-3-deoxy-D-manno-octulosonate (R03351, EC 2.7.7.38). Catalysed by 3-deoxy-manno-octulosonate cytidylyltransferase (CMP-KDO synthetase): kdsB (AMD1_5129).

Isoleucine biosynthesis, pyruvate => 2-oxobutanoate (module M00535, partly present)
1. Pyruvate <=> (R)-2-Methylmalate. Reaction R07399. No gene is listed for this step.
2. (R)-2-Methylmalate <=> 2-Methylmaleate. (R)-2-Methylmalate <=> 2-Methylmaleate + H2O (R03896, EC 4.2.1.35). Catalysed by 3-isopropylmalate/(R)-2-methylmalate dehydratase large subunit: leuC; 3-isopropylmalate/(R)-2-methylmalate dehydratase small subunit: leuD.
3. 2-Methylmaleate <=> D-erythro-3-Methylmalate. 2-Methylmaleate + H2O <=> D-erythro-3-Methylmalate (R03898, EC 4.2.1.35). Catalysed by 3-isopropylmalate/(R)-2-methylmalate dehydratase large subunit: leuC; 3-isopropylmalate/(R)-2-methylmalate dehydratase small subunit: leuD.
4. D-erythro-3-Methylmalate <=> 2-Oxobutanoate. 2-Oxobutanoate + CO2 + NADH + H+ <=> D-erythro-3-Methylmalate + NAD+ (R00994, EC 1.1.1.85). Catalysed by 3-isopropylmalate dehydrogenase: leuB.

Hydroxyproline degradation, trans-4-hydroxy-L-proline => 2-oxoglutarate (module M00948, partly present)
1. Hydroxyproline <=> cis-4-Hydroxy-D-proline (R03296, EC 5.1.1.8). Catalysed by 4-hydroxyproline epimerase: AMD1_1325.
2. cis-4-Hydroxy-D-proline <=> 1-Pyrroline-4-hydroxy-2-carboxylate. Reaction R11428. No gene is listed for this step.
3. 1-Pyrroline-4-hydroxy-2-carboxylate <=> 2,5-Dioxopentanoate. 1-Pyrroline-4-hydroxy-2-carboxylate + H2O <=> 2,5-Dioxopentanoate + Ammonia (R02280, EC 3.5.4.22). Catalysed by 1-pyrroline-4-hydroxy-2-carboxylate deaminase: dapA (AMD1_1323).
4. 2,5-Dioxopentanoate <=> 2-Oxoglutarate. 2,5-Dioxopentanoate + NADP+ + H2O <=> 2-Oxoglutarate + NADPH + H+ (R00264, EC 1.2.1.3). Catalysed by aldehyde dehydrogenase (NAD+): aldA (AMD1_0352), dhaS (AMD1_1146), ald (AMD1_1875), dhaS (AMD1_5069).

Thiamine salvage pathway, HMP/HET => TMP (module M00899, partly present)
1. 5-(2-Hydroxyethyl)-4-methylthiazole <=> 4-Methyl-5-(2-phosphooxyethyl)thiazole. Reaction R04448. No gene is listed for this step.
2. New starting compound: 4-Amino-5-hydroxymethyl-2-methylpyrimidine <=> 4-Amino-2-methyl-5-(phosphooxymethyl)pyrimidine. ATP + 4-Amino-5-hydroxymethyl-2-methylpyrimidine <=> ADP + 4-Amino-2-methyl-5-(phosphooxymethyl)pyrimidine (R03471, EC 2.7.1.49). Catalysed by hydroxymethylpyrimidine/phosphomethylpyrimidine kinase: thiD.
3. 4-Amino-2-methyl-5-(phosphooxymethyl)pyrimidine <=> 4-Amino-5-hydroxymethyl-2-methylpyrimidine diphosphate. Reaction R04509 (thiD), as in step 7 of module M00895.
4. 4-Amino-5-hydroxymethyl-2-methylpyrimidine diphosphate + 4-Methyl-5-(2-phosphooxyethyl)thiazole <=> Thiamin monophosphate. 4-Amino-5-hydroxymethyl-2-methylpyrimidine diphosphate + 4-Methyl-5-(2-phosphooxyethyl)thiazole <=> Diphosphate + Thiamin monophosphate (R03223, EC 2.5.1.3). Catalysed by thiamine-phosphate pyrophosphorylase: AMD1_1414, thiE.

UDP-MurNAc biosynthesis, anhMurNAc => UDP-MurNAc (module M00996, partly present)
1. 1,6-Anhydro-N-acetyl-beta-muramate <=> N-Acetylmuramic acid 6-phosphate. ATP + 1,6-Anhydro-N-acetyl-beta-muramate + H2O <=> ADP + N-Acetylmuramic acid 6-phosphate (R12755, EC 2.7.1.170). Catalysed by anhydro-N-acetylmuramic acid kinase: anmK (AMD1_3893).
2. N-Acetylmuramic acid 6-phosphate <=> N-Acetylmuramate. Reaction R11785. No gene is listed for this step.
3. N-Acetylmuramate <=> N-Acetylmuramic acid alpha-1-phosphate. N-Acetylmuramate + ATP <=> N-Acetylmuramic acid alpha-1-phosphate + ADP (R11024, EC 2.7.1.221). Catalysed by N-acetylmuramate 1-kinase: AMD1_0790.
4. N-Acetylmuramic acid alpha-1-phosphate <=> UDP-N-acetylmuramate. N-Acetylmuramic acid alpha-1-phosphate + UTP <=> UDP-N-acetylmuramate + Diphosphate (R11025, EC 2.7.7.99). Catalysed by N-acetyl-alpha-D-muramate 1-phosphate uridylyltransferase: murU (AMD1_0789).

C10-C20 isoprenoid biosynthesis, bacteria (module M00364, partly present)
1. Dimethylallyl diphosphate + Isopentenyl diphosphate <=> Geranyl diphosphate. Dimethylallyl diphosphate + Isopentenyl diphosphate <=> Diphosphate + Geranyl diphosphate (R01658, EC 2.5.1.1). Catalysed by farnesyl diphosphate synthase: ispA (AMD1_1349).
2. Geranyl diphosphate + Isopentenyl diphosphate <=> trans,trans-Farnesyl diphosphate. Geranyl diphosphate + Isopentenyl diphosphate <=> Diphosphate + trans,trans-Farnesyl diphosphate (R02003, EC 2.5.1.10). Catalysed by farnesyl diphosphate synthase: ispA.
3. trans,trans-Farnesyl diphosphate + Isopentenyl diphosphate <=> Geranylgeranyl diphosphate. Reaction R02061. No gene is listed for this step.

GABA biosynthesis, eukaryotes, putrescine => GABA (module M00135, partly present)
1. Putrescine <=> N-Acetylputrescine. Reaction R01156. No gene is listed for this step.
2. N-Acetylputrescine <=> N4-Acetylaminobutanal. N-Acetylputrescine + H2O + Oxygen <=> N4-Acetylaminobutanal + Ammonia + Hydrogen peroxide (R04025, EC 1.4.3.4). Catalysed by monoamine oxidase: puo (AMD1_0862), AMD1_2957.
3. N4-Acetylaminobutanal <=> 4-Acetamidobutanoate. N4-Acetylaminobutanal + NAD+ + H2O <=> 4-Acetamidobutanoate + NADH + H+ (R05050, EC 1.2.1.3). Catalysed by aldehyde dehydrogenase (NAD+): aldA, dhaS, ald.
4. 4-Acetamidobutanoate <=> 4-Aminobutanoate. Reaction R01987. No gene is listed for this step.

Galactose degradation, Leloir pathway, galactose => alpha-D-glucose-1P (module M00632, partly present)
1. D-Galactose <=> alpha-D-Galactose (R10619, EC 5.1.3.3). Catalysed by aldose 1-epimerase: AMD1_2126, galM (AMD1_PA0039).
2. alpha-D-Galactose <=> alpha-D-Galactose 1-phosphate. Reaction R01092. No gene is listed for this step.
3. alpha-D-Galactose 1-phosphate + UDP-glucose <=> UDP-alpha-D-galactose + D-Glucose 1-phosphate. Reaction R00955. No gene is listed for this step.
4. UDP-alpha-D-galactose <=> UDP-glucose. UDP-glucose <=> UDP-alpha-D-galactose (R00291, EC 5.1.3.2). Catalysed by UDP-glucose 4-epimerase: exoB (AMD1_2186), exoB (AMD1_4827).

Glycogen degradation, glycogen => glucose-6P (module M00855, partly present)
1. Starch <=> D-Glucose 1-phosphate. Starch + Orthophosphate <=> Amylose + D-Glucose 1-phosphate (R02111, EC 2.4.1.1). Catalysed by glycogen phosphorylase: glgP (AMD1_4450); glycogen debranching enzyme: glgX (AMD1_4445).
2. D-Glucose 1-phosphate <=> D-Glucose 6-phosphate (R08639, EC 5.4.2.2). Catalysed by phosphoglucomutase: pgm (AMD1_4446); phosphomannomutase / phosphoglucomutase: AMD1_4436.

Dimethylsulfoniopropionate (DMSP) degradation, demethylation pathway, DMSP => methanethiol (module M00990, partly present)
1. S,S-Dimethyl-beta-propiothetin <=> 3-(Methylthio)propanoate. Reaction R10333. No gene is listed for this step.
2. 3-(Methylthio)propanoate <=> 3-(Methylthio)propanoyl-CoA. ATP + 3-(Methylthio)propanoate + CoA <=> AMP + Diphosphate + 3-(Methylthio)propanoyl-CoA (R10820, EC 6.2.1.44). Catalysed by 3-(methylthio)propionyl---CoA ligase: AMD1_1412, AMD1_1842, dmdB (AMD1_4467).
3. 3-(Methylthio)propanoyl-CoA <=> 3-(Methylthio)acryloyl-CoA. 3-(Methylthio)propanoyl-CoA + Acceptor <=> 3-(Methylthio)acryloyl-CoA + Reduced acceptor (R11130, EC 1.3.99.41). Catalysed by 3-(methylsulfanyl)propanoyl-CoA dehydrogenase: dmdC (AMD1_4555), dmdC (AMD1_4943).
4. 3-(Methylthio)acryloyl-CoA <=> Methanethiol + Acetaldehyde. Reaction R10936. No gene is listed for this step.

Further reactions
* 3-Hydroxypropionyl-CoA <=> Propenoyl-CoA. 3-Hydroxypropionyl-CoA <=> Propenoyl-CoA + H2O (R03045, EC 4.2.1.17). Catalysed by enoyl-CoA hydratase: fadB; 3-hydroxyacyl-CoA dehydrogenase / enoyl-CoA hydratase / 3-hydroxybutyryl-CoA epimerase: AMD1_4939.
* Propenoyl-CoA <=> Propanoyl-CoA. Propanoyl-CoA + NADP+ <=> Propenoyl-CoA + NADPH + H+ (R00919, EC 1.3.1.-). Catalysed by acrylyl-CoA reductase (NADPH): yhdH (AMD1_PA0125).
* (3S)-Citramalyl-CoA <=> Acetyl-CoA + Pyruvate (R00237, EC 4.1.3.25). Catalysed by malyl-CoA/(S)-citramalyl-CoA lyase: mcl.
* Catechol <=> 2-Hydroxymuconate semialdehyde. Catechol + Oxygen <=> 2-Hydroxymuconate semialdehyde (R00816, EC 1.13.11.2). Catalysed by catechol 2,3-dioxygenase: AMD1_2985.
* 2-Hydroxymuconate <=> gamma-Oxalocrotonate (R03966, EC 5.3.2.6). Catalysed by 4-oxalocrotonate tautomerase: ywhB (AMD1_PA0323).
* 2-Hydroxy-2,4-pentadienoate <=> 4-Hydroxy-2-oxopentanoate. 2-Hydroxy-2,4-pentadienoate + H2O <=> 4-Hydroxy-2-oxopentanoate (R02601, EC 4.2.1.80). Catalysed by 2-keto-4-pentenoate hydratase: AMD1_PA0208.
* 4-Methylcatechol <=> 2-Hydroxy-5-methyl-cis,cis-muconic semialdehyde. 4-Methylcatechol + Oxygen <=> 2-Hydroxy-5-methyl-cis,cis-muconic semialdehyde (R05295, EC 1.13.11.2). Catalysed by catechol 2,3-dioxygenase: AMD1_2985.
* 2-Hydroxy-5-methyl-cis,cis-muconate <=> 2-Oxo-5-methyl-cis-muconate (R05389, EC 5.3.2.6). Catalysed by 4-oxalocrotonate tautomerase: ywhB.
* 2-Oxoglutarate <=> L-Glutamate. L-Glutamate + NADP+ + H2O <=> 2-Oxoglutarate + Ammonia + NADPH + H+ (R00248, EC 1.4.1.13, 1.4.1.4). Catalysed by glutamate dehydrogenase (NADP+): gdhA (AMD1_1005); glutamate synthase (NADPH) large chain: gltB (AMD1_2017); glutamate synthase (NADPH) small chain: gltD (AMD1_2018).
* 5'-Methylthioadenosine <=> 5-Methylthio-D-ribose. 5'-Methylthioadenosine + H2O <=> Adenine + 5-Methylthio-D-ribose (R01401, EC 3.2.2.9). Catalysed by adenosylhomocysteine nucleosidase: AMD1_4633.
* 5'-Methylthioadenosine <=> S-Methyl-5-thio-D-ribose 1-phosphate. 5'-Methylthioadenosine + Orthophosphate <=> Adenine + S-Methyl-5-thio-D-ribose 1-phosphate (R01402, EC 2.4.2.28). Catalysed by purine-nucleoside/S-methyl-5'-thioadenosine phosphorylase / adenosine deaminase: AMD1_2323.
* Geranylgeranyl diphosphate <=> Prephytoene diphosphate. 2 Geranylgeranyl diphosphate <=> Diphosphate + Prephytoene diphosphate (R02065, EC 2.5.1.32). Catalysed by 15-cis-phytoene synthase: AMD1_3676.
* Prephytoene diphosphate <=> 15-cis-Phytoene. Prephytoene diphosphate <=> Diphosphate + 15-cis-Phytoene (R04218, EC 2.5.1.32). Catalysed by 15-cis-phytoene synthase: AMD1_3676.
* (5S,6S)-6-Amino-5-hydroxycyclohexa-1,3-diene-1-carboxylate <=> (1R,6S)-6-Amino-5-oxocyclohex-2-ene-1-carboxylate (R09707, EC 5.3.3.17). Catalysed by trans-2,3-dihydro-3-hydroxyanthranilate isomerase: AMD1_2799.
* 5-Oxopentanoate <=> Glutarate. 5-Oxopentanoate + NAD+ + H2O <=> Glutarate + NADH + H+ (R02401, EC 1.2.1.20). Catalysed by succinate-semialdehyde dehydrogenase / glutarate-semialdehyde dehydrogenase: gabD, araE.
* Glutarate <=> Glutaryl-CoA. Glutarate + Succinyl-CoA <=> Glutaryl-CoA + Succinate (R13035, EC 2.8.3.-). Catalysed by glutaryl-CoA transferase: AMD1_2661.
* Glutaryl-CoA <=> Crotonoyl-CoA. Glutaryl-CoA + Electron-transferring flavoprotein <=> Crotonoyl-CoA + Reduced electron-transferring flavoprotein + CO2 (R02488, EC 1.3.8.6). Catalysed by glutaryl-CoA dehydrogenase: AMD1_4119.
* L-Lysine <=> D-Lysine (R00460, EC 5.1.1.10). Catalysed by amino-acid racemase: ygeA (AMD1_3355).
* L-Pipecolate <=> (S)-2,3,4,5-Tetrahydropyridine-2-carboxylate. (S)-2,3,4,5-Tetrahydropyridine-2-carboxylate <=> L-Pipecolate (R08414). Catalysed by L-pipecolate oxidase: AMD1_0172.
* L-2-Aminoadipate 6-semialdehyde <=> L-2-Aminoadipate (R13037). Catalysed by L-aminoadipate-semialdehyde dehydrogenase: gabD (AMD1_0174), gabD (AMD1_1025).
* 2-Oxoadipate <=> (R)-2-Hydroxyglutarate. 2-Oxoadipate + Oxygen <=> (R)-2-Hydroxyglutarate + CO2 (R13011, EC 1.13.11.93). Catalysed by 2-oxoadipate dioxygenase/decarboxylase: AMD1_0176.
* 2-Phosphoglycolate <=> Glycolate. 2-Phosphoglycolate + H2O <=> Glycolate + Orthophosphate (R01334, EC 3.1.3.18). Catalysed by phosphoglycolate phosphatase: gph (AMD1_3193), ppaX (AMD1_3339), AMD1_5038.
* Glycolate + Oxygen <=> Glyoxylate + Hydrogen peroxide (R00475, EC 1.1.3.15). Catalysed by glycolate dehydrogenase FAD-linked subunit: glcD (AMD1_4653); glycolate dehydrogenase FAD-binding subunit: AMD1_4651; glycolate dehydrogenase iron-sulfur subunit: glcF (AMD1_4649).
* Glyoxylate + L-Glutamate <=> 2-Oxoglutarate + Glycine. Glycine + 2-Oxoglutarate <=> Glyoxylate + L-Glutamate (R00372, EC 2.6.1.44). Catalysed by alanine-glyoxylate transaminase / serine-glyoxylate transaminase / serine-pyruvate transaminase: sgaA.
* Glyoxylate <=> Glycine. L-Alanine + Glyoxylate <=> Pyruvate + Glycine (R00369, EC 2.6.1.44). Catalysed by alanine-glyoxylate transaminase / serine-glyoxylate transaminase / serine-pyruvate transaminase: sgaA.
* Hydroxypyruvate <=> D-Glycerate. D-Glycerate + NADP+ <=> Hydroxypyruvate + NADPH + H+ (R01392, EC 1.1.1.79, 1.1.1.81). Catalysed by glyoxylate/hydroxypyruvate reductase: AMD1_5138, AMD1_PA0100.
* D-Ribulose 1-phosphate <=> Glycerone phosphate. D-Ribulose 1-phosphate <=> Glycerone phosphate + Glycolaldehyde (R12696, EC 4.1.2.17). Catalysed by L-fuculose-phosphate aldolase: ald (AMD1_PA0231).
